# Cardiolipin Biosynthesis CL(20:2(11Z,14Z)/20:5(5Z,8Z,11Z,14Z,17Z)/16:1(9Z)/18:2(9Z,12Z)) (SMP0251552)

Organism: Homo sapiens
Category: Metabolite Pathway / Metabolic

## Description
Cardiolipin (CL) is an important component of the inner mitochondrial membrane where it constitutes about 20% of the total lipid composition. It is essential for the optimal function of numerous enzymes that are involved in mitochondrial energy metabolism (Wikipedia). Cardiolipin biosynthesis occurs mainly in the mitochondria, but there also exists an alternative synthesis route for CDP-diacylglycerol that takes place in the endoplasmic reticulum. This second route may supplement this pathway. All membrane-localized enzymes are coloured dark green in the image. First, dihydroxyacetone phosphate (or glycerone phosphate) from glycolysis is used by the cytosolic enzyme glycerol-3-phosphate dehydrogenase [NAD(+)] to synthesize sn-glycerol 3-phosphate. Second, the mitochondrial outer membrane enzyme glycerol-3-phosphate acyltransferase esterifies an acyl-group to the sn-1 position of sn-glycerol 3-phosphate to form 1-acyl-sn-glycerol 3-phosphate (lysophosphatidic acid or LPA). Third, the enzyme 1-acyl-sn-glycerol-3-phosphate acyltransferase converts LPA into phosphatidic acid (PA or 1,2-diacyl-sn-glycerol 3-phosphate) by esterifying an acyl-group to the sn-2 position of the glycerol backbone. PA is then transferred to the inner mitochondrial membrane to continue cardiolipin synthesis. Fourth, magnesium-dependent phosphatidate cytidylyltransferase catalyzes the conversion of PA into CDP-diacylglycerol. Fifth, CDP-diacylglycerol--glycerol-3-phosphate 3-phosphatidyltransferase synthesizes phosphatidylglycerophosphate (PGP). Sixth, phosphatidylglycerophosphatase and protein-tyrosine phosphatase dephosphorylates PGP to form phosphatidylglycerol (PG). Last, cardiolipin synthase catalyzes the synthesis of cardiolipin by transferring a phosphatidyl group from a second CDP-diacylglycerol to PG. It requires a divalent metal cation cofactor.

## Proteins
Glycerol-3-phosphate dehydrogenase [NAD(+)], cytoplasmic (GPD1, P21695); 1-Acyl-sn-glycerol-3-phosphate acyltransferase epsilon (AGPAT5, Q9NUQ2); Phosphatidate cytidylyltransferase 2 (CDS2, O95674); CDP-diacylglycerol--glycerol-3-phosphate 3-phosphatidyltransferase, mitochondrial (PGS1, Q32NB8); Phosphatidylglycerophosphatase and protein-tyrosine phosphatase 1 (PTPMT1, Q8WUK0); Cardiolipin synthase (CRLS1, Q9UJA2); Glycerol-3-phosphate acyltransferase

## Genes in the diagram
GPAM

## Metabolites
CDP-DG(16:1(9Z)/18:2(9Z,12Z)); Coenzyme A; Cytidine monophosphate; Cytidine triphosphate; Dihydroxyacetone phosphate; Eicosadienoyl-CoA; Eicosapentaenoyl-CoA; Glycerol 3-phosphate; Hydrogen Ion; LysoPA(20:2(11Z,14Z)/0:0); NAD; NADH; PA(20:2(11Z,14Z)/20:5(5Z,8Z,11Z,14Z,17Z)); PG(16:0/16:0); Phosphate; Pyrophosphate; Water

## Reactions among these elements
1. Dihydroxyacetone phosphate + NADH => Glycerol 3-phosphate + NAD; catalyst: Glycerol-3-phosphate dehydrogenase [NAD(+)], cytoplasmic (GPD1)
2. Eicosadienoyl-CoA + Glycerol 3-phosphate => Coenzyme A + LysoPA(20:2(11Z,14Z)/0:0); catalyst: Glycerol-3-phosphate acyltransferase (GPAM)
3. LysoPA(20:2(11Z,14Z)/0:0) + Eicosapentaenoyl-CoA => Coenzyme A + PA(20:2(11Z,14Z)/20:5(5Z,8Z,11Z,14Z,17Z)); catalyst: 1-Acyl-sn-glycerol-3-phosphate acyltransferase epsilon

## References
PMID 16678169, PMID 21173190, PMID 22409430, PMID 18238778, PMID 16460752, PMID 24549054, PMID 7772607, PMID 14702039, PMID 17974005